Lysine biosynthesis in Vibrio parahaemolyticus RIMD 2210633
Subsystem of Vibrio parahaemolyticus RIMD 2210633 (ModelSEED/ProjectNotebooks), a genome-scale metabolic model of Vibrio parahaemolyticus RIMD 2210633. It holds 9 reactions and 8 genes.
The model file names no subsystems; reactions are grouped by the subsystem or pathway that their identifiers have in BiGG, VMH, KEGG or MetaCyc, so a group may be only a fragment of its pathway.

1. rxn03012, EC 3.5.99.-
   L-2-Amino-6-oxopimelate -> H2O + tetrahydrodipicolinate + H+  (cytosol)
   Genes: none (spontaneous)

2. 2,3,4,5-Tetrahydrodipicolinate:NADP+ oxidoreductase (rxn02929), EC 1.3.1.26
   NADP + tetrahydrodipicolinate <-> NADPH + Dihydrodipicolinate + H+  (cytosol)
   Genes: peg_469

3. Succinyl-CoA:2,3,4,5-tetrahydropyridine-2,6-dicarboxylate (rxn03031), EC 2.3.1.117
   H2O + Succinyl-CoA + tetrahydrodipicolinate <-> CoA + N-Succinyl-L-2-amino-6-oxopimelate  (cytosol)
   Genes: peg_2380

4. N-Succinyl-L-2,6-diaminoheptanedioate:2-ocoglytarate (rxn03087), EC 2.6.1.17
   2-Oxoglutarate + N-Succinyl-L-2,6-diaminopimelate <-> L-Glutamate + N-Succinyl-L-2-amino-6-oxopimelate  (cytosol)
   Genes: peg_2797

5. N-Succinyl-LL-2,6-diaminoheptanedioate amidohydrolase (rxn01973), EC 3.5.1.18
   N-Succinyl-L-2,6-diaminopimelate + H2O <-> Succinate + LL-2,6-Diaminopimelate  (cytosol)
   Genes: peg_2269

6. LL-2,6-Diaminoheptanedioate 2-epimerase (rxn01974), EC 5.1.1.7
   LL-2,6-Diaminopimelate <-> meso-2,6-Diaminopimelate  (cytosol)
   Genes: peg_2983

7. meso-2,6-Diaminoheptanedioate carboxy-lyase (rxn00313), EC 4.1.1.20
   H+ + meso-2,6-Diaminopimelate -> L-Lysine + CO2  (cytosol)
   Genes: peg_2984

8. UDP-N-acetylmuramoyl-L-alanyl-D-glutamate:meso-2,6- (rxn02011), EC 6.3.2.13
   UDP-N-acetylmuramoyl-L-alanyl-D-glutamate + ATP + meso-2,6-Diaminopimelate -> Phosphate + ADP + UDP-N-acetylmuramoyl-L-alanyl-D-gamma-glutamyl-meso-2-6-diaminopimelate + H+  (cytosol)
   Genes: peg_455

9. UDP-N-acetylmuramoyl-L-alanyl-D-glutamyl-meso-2,6- (rxn03164), EC 6.3.2.10, 6.3.2.15
   Ala-Ala + ATP + UDP-N-acetylmuramoyl-L-alanyl-D-gamma-glutamyl-meso-2-6-diaminopimelate -> Phosphate + ADP + UDP-N-acetylmuramoyl-L-alanyl-D-glutamyl-6-carboxy-L-lysyl-D-alanyl- D-alanine + H+  (cytosol)
   Genes: peg_456